De Novo Triacylglycerol Biosynthesis TG(i-22:0/i-17:0/a-25:0) (SMP0149266)

Organism: Mus musculus
Category: Metabolite Pathway / Metabolic

Summary
A triglyceride (TG, triacylglycerol, TAG, or triacylglyceride) is an ester derived from glycerol and three fatty acids. Triglycerides are the main constituents of body fat in humans and other animals, as well as vegetable fat. They are also present in the blood to enable the bidirectional transference of adipose fat and blood glucose from the liver, and are a major component of human skin oils. (Wikipedia) De novo biosynthesis of triglycerides is also known as the phosphatidic acid pathway, and it is mainly associated with the liver and adipose tissue. All membrane-localized enzymes are coloured dark green in the image. First, dihydroxyacetone phosphate (or glycerone phosphate) from glycolysis is used by the cytosolic enzyme glycerol-3-phosphate dehydrogenase [NAD(+)] to synthesize sn-glycerol 3-phosphate. Second, the mitochondrial outer membrane enzyme glycerol-3-phosphate acyltransferase esterifies an acyl-group to the sn-1 position of sn-glycerol 3-phosphate to form 1-acyl-sn-glycerol 3-phosphate (lysophosphatidic acid or LPA). The next three steps are localized to the endoplasmic reticulum membrane. The enzyme 1-acyl-sn-glycerol-3-phosphate acyltransferase converts LPA into phosphatidic acid (1,2-diacyl-sn-glycerol 3-phosphate) by esterifying an acyl-group to the sn-2 position of the glycerol backbone. Next, magnesium-dependent phosphatidate phosphatase catalyzes the conversion of phosphatidic acid into diacylglycerol. Last, the enzyme diacylglycerol O-acyltransferase synthesizes triacylglycerol from diacylglycerol and a fatty acyl-CoA.

Reactions among these elements
1. Dihydroxyacetone phosphate + NADH => Glycerol 3-phosphate + NAD; catalysed by Glycerol-3-phosphate dehydrogenase [NAD(+)], cytoplasmic (Gpd1)
2. Isodocosanoyl-CoA + Glycerol 3-phosphate => Coenzyme A + LysoPA(i-22:0/0:0); catalysed by Glycerol-3-phosphate acyltransferase (Gpam)
3. LysoPA(i-22:0/0:0) + Isoheptadecanoyl-CoA => Coenzyme A + PA(i-22:0/i-17:0); catalysed by 1-Acyl-sn-glycerol-3-phosphate acyltransferase (Agpat2)
4. PA(i-22:0/i-17:0) + Water => DG(i-22:0/i-17:0/0:0) + Phosphate; catalysed by Phosphatidate phosphatase (Lpin1)
5. DG(i-22:0/i-17:0/0:0) + Anteisopentacosanoyl-CoA => TG(i-22:0/i-17:0/a-25:0) + Coenzyme A; catalysed by Diacylglycerol O-acyltransferase

Proteins
Glycerol-3-phosphate dehydrogenase [NAD(+)], cytoplasmic (Gpd1, P13707)

Metabolites
Anteisopentacosanoyl-CoA; Coenzyme A; DG(i-22:0/i-17:0/0:0); Dihydroxyacetone phosphate; Glycerol 3-phosphate; Hydrogen Ion; Isodocosanoyl-CoA; Isoheptadecanoyl-CoA; LysoPA(i-22:0/0:0); NAD; NADH; PA(i-22:0/i-17:0); Phosphate; TG(i-22:0/i-17:0/a-25:0); Water

References
PMID 3027100, PMID 3755721, PMID 3015943, PMID 1721057, PMID 16682971, PMID 16141072, PMID 9299423, PMID 14656967, PMID 15367102, PMID 11792863, PMID 11138012, PMID 9789033